Model Exported from COBRA Toolbox (hongzhonglu/yeast_GEM_multi_omics_analysis): Nicotinate and nicotinamide metabolism
Organism: Saccharomyces cerevisiae S288C
11 reactions and 16 genes.

1. 5'-nucleotidase (CMP) (r_0076)
   CMP + H2O → cytidine + phosphate  (cytoplasm)
   Genes: PHM8 [YER037W] or SDT1 [YGL224C]

2. 5'-nucleotidase (UMP) (r_0078)
   H2O + UMP → phosphate + uridine  (cytoplasm)
   Genes: PHM8 [YER037W] or SDT1 [YGL224C]

3. NAD kinase (r_0766)
   ATP + NAD → ADP + H+ + NADP(+)  (cytoplasm)
   Genes: YEF1 [YEL041W] or UTR1 [YJR049C] or POS5 [YPL188W]

4. NAD nucleosidase nuclear (r_0767)
   H2O + NAD → ADP-ribose + H+ + nicotinamide  (cytoplasm)
   Genes: SIR2 [YDL042C] or HST4 [YDR191W] or HST1 [YOL068C] or HST3 [YOR025W] or HST2 [YPL015C]

5. NADH kinase (r_0771)
   ATP + NADH → ADP + H+ + NADPH  (cytoplasm)
   Genes: YEF1 [YEL041W] or UTR1 [YJR049C]

6. nicotinamidase (r_0781)
   H2O + nicotinamide → ammonium + nicotinate  (cytoplasm)
   Genes: PNC1 [YGL037C]

7. nicotinamide-nucleotide adenylyltransferase (r_0783)
   ATP + H+ + NMN → diphosphate + NAD  (cytoplasm)
   Genes: POF1 [YCL047C] or NMA1 [YLR328W]

8. nicotinamide-nucleotide adenylyltransferase (r_0784)
   ATP + H+ + NMN → diphosphate + NAD  (cytoplasm)
   Genes: NMA2 [YGR010W] or NMA1 [YLR328W]

9. nicotinate-nucleotide diphosphorylase (carboxylating) (r_0786)
   2 H+ + PRPP + quinolinate → CO2 + diphosphate + nicotinic acid D-ribonucleotide  (cytoplasm)
   Genes: BNA6 [YFR047C]

10. nicotinate-nucleotide adenylyltransferase (r_0785)
   ATP + H+ + nicotinic acid D-ribonucleotide → deamido-NAD(+) + diphosphate  (cytoplasm)
   Genes: NMA2 [YGR010W] or NMA1 [YLR328W]

11. NAD synthase (r_0768)
   ATP + deamido-NAD(+) + H2O + L-glutamine → AMP + diphosphate + H+ + L-glutamate + NAD  (cytoplasm)
   Genes: QNS1 [YHR074W]

Genes: PHM8, SDT1, YEF1, UTR1, POS5, SIR2, HST4, HST1, HST3, HST2, QNS1, PNC1, POF1, NMA1, NMA2, BNA6